Path2Models BMID000000140255: Phenylalanine metabolism
Organism: Acinetobacter baumannii (strain ACICU)
26 reactions and 46 genes.
The model assigns no subsystems; reactions are grouped by the KEGG pathway of their KEGG reaction, so a group may be only a fragment of its pathway. Arrows are two-way because the pipeline did not curate directions.

- 2-oxoglutarate + L-phenylalanine <=> keto-phenylpyruvate + L-glutamate in the intracellular. L-Phenylalanine:2-oxoglutarate aminotransferase (EC 2.6.1.1, 2.6.1.24, 2.6.1.42, 2.6.1.5, 2.6.1.57, 2.6.1.58, 2.6.1.60, 2.6.1.7, 2.6.1.9), encoded by ACICU_00097 or ACICU_00633 or ACICU_02786 or MetaCyc_GI27_102_MONOMER or MetaCyc_GI27_2833_MONOMER or MetaCyc_GI27_1417_MONOMER or MetaCyc_GI27_2445_MONOMER.
- CO(2) + (2-hydroxyphenyl)acetate <=> keto-phenylpyruvate + dioxygen in the intracellular. Phenylpyruvate:oxygen oxidoreductase (hydroxylating,decarboxylating) (EC 1.13.11.27), encoded by ACICU_03614 or MetaCyc_GI27_3688_MONOMER.
- H2O + dioxygen + phenylethylamine <=> NH4(+) + hydrogen peroxide + phenylacetaldehyde in the intracellular. Phenethylamine:oxygen oxidoreductase (deaminating) (EC 1.4.3.21, 1.4.3.22, 1.4.3.4, 1.4.3.6), encoded by ACICU_01966 or MetaCyc_GI27_1858_MONOMER or MetaCyc_GI27_2004_MONOMER.
- H2O + D-phenylalanine zwitterion + an oxidized electron acceptor <=> NH4(+) + keto-phenylpyruvate + AH2 in the intracellular. D-phenylalanine:acceptor oxidoreductase (deaminating) (EC 1.4.99.1), encoded by ACICU_00123 or ACICU_02107.
- H2O + NAD(+) + L-phenylalanine <=> H(+) + NADH(2-) + NH4(+) + keto-phenylpyruvate in the intracellular. L-phenylalanine:NAD+ oxidoreductase (deaminating) (EC 1.4.1.20, 1.4.1.9), encoded by ACICU_00097 or ACICU_00633 or ACICU_02786.
- H2O + phenylacetaldehyde + NAD(+) <=> 2 H(+) + NADH(2-) + phenylacetate in the intracellular. Phenylacetaldehyde:NAD+ oxidoreductase (EC 1.2.1.39, 1.2.1.5), encoded by ACICU_01964 or MetaCyc_GI27_2002_MONOMER.
- H(+) + NADH(2-) + dioxygen + (2E)-3-phenylprop-2-enoate <=> (2E)-3-(cis-5,6-dihydroxycyclohexa-1,3-dien-1-yl)prop-2-enoate + NAD(+) in the intracellular. trans-cinnamate,NADH:oxygen oxidoreductase (2,3-hydroxylating) (EC 1.14.12.19), encoded by ACICU_00912.
- H(+) + NADH(2-) + 3-phenylpropionate + dioxygen <=> 3-(cis-5,6-dihydroxycyclohexa-1,3-dienyl)propanoate + NAD(+) in the intracellular. 3-phenylpropanoate,NADH:oxygen oxidoreductase (2,3-hydroxylating) (EC 1.14.12.19), encoded by ACICU_00912.
- H(+) + NADH(2-) + 3-oxoadipyl-CoA(5-) <=> 3-hydroxyadipyl-CoA + NAD(+) in the intracellular. (S)-3-hydroxyacyl-CoA:NAD+ oxidoreductase (EC 1.1.1.157, 1.1.1.35), encoded by ACICU_01343 or ACICU_01392 or ACICU_00322 or ACICU_03101 or MetaCyc_GI27_1293_MONOMER or MetaCyc_GI27_1380_MONOMER or MetaCyc_GI27_1429_MONOMER or MetaCyc_GI27_3155_MONOMER.
- H2O + 2,3-didehydroadipoyl-CoA <=> 3-hydroxyadipyl-CoA in the intracellular. (3S)-3-hydroxyacyl-CoA hydro-lyase (EC 4.2.1.17), encoded by ACICU_00133 or ACICU_01341 or ACICU_00322 or ACICU_03101.
- H(+) + NADH(2-) + acetyl-CoA(4-) <=> CoA + acetaldehyde + NAD(+) in the intracellular. acetaldehyde:NAD+ oxidoreductase (CoA-acetylating) (EC 1.2.1.10), encoded by MetaCyc_GI27_1372_MONOMER.
- pyruvate + acetaldehyde <=> 4-hydroxy-2-oxopentanoate in the intracellular. 4-hydroxy-2-oxopentanoate pyruvate-lyase (acetaldehyde-forming) (EC 4.1.3.39), encoded by MetaCyc_GI27_1444_MONOMER.
- H2O + 2-Hydroxy-2,4-pentadienoate <=> 4-hydroxy-2-oxopentanoate in the intracellular. R02601 (EC 4.2.1.-, 4.2.1.80), encoded by MetaCyc_GI27_3301_MONOMER or MetaCyc_GI27_3684_MONOMER.
- diphosphate(3-) + AMP + phenylacetyl-CoA(4-) <=> CoA + ATP + phenylacetate in the intracellular. Phenylacetate:CoA ligase (EC 6.2.1.-, 6.2.1.30), encoded by ACICU_01345 or MetaCyc_GI27_1382_MONOMER.
- H2O + phenylacetyl-CoA(4-) <=> H(+) + CoA + phenylacetate in the intracellular. R09840 (EC 3.1.2.-), encoded by ACICU_01348.
- H2O + phenylacetaldehyde + NADP(+) <=> H(+) + H(+) + phenylacetate + NADPH in the intracellular. Aldehyde:NADP+ oxidoreductase (EC 1.2.1.39, 1.2.1.5), encoded by ACICU_01964.
- H2O + dioxygen + L-phenylalanine <=> NH4(+) + keto-phenylpyruvate + hydrogen peroxide in the intracellular. L-Phenylalanine:oxygen oxidoreductase (deaminating) (EC 1.4.3.2), encoded by ACICU_00097 or ACICU_00633 or ACICU_02786.
- pyruvate + L-phenylalanine <=> keto-phenylpyruvate + L-alanine zwitterion in the intracellular. L-phenylalanine:pyruvate aminotransferase (EC 2.6.1.58), encoded by ACICU_00097 or ACICU_00633 or ACICU_02786.
- dioxygen + L-phenylalanine <=> CO(2) + 2-phenylacetamide in the intracellular. L-Phenylalanine:oxygen 2-oxidoreductase (decarboxylating) (EC 1.11.1.21, 1.11.1.7), encoded by ACICU_00418.
- H2O + 2-(1,2-epoxy-1,2-dihydrophenyl)acetyl-CoA + NADP(+) <=> H(+) + dioxygen + phenylacetyl-CoA(4-) + NADPH in the intracellular. phenylacetyl-CoA:oxygen oxidoreductase (1,2-epoxidizing) (EC 1.14.13.149), encoded by ACICU_01336 or ACICU_01337 or ACICU_01338 or ACICU_01339 or ACICU_01340 or MetaCyc_GI27_1373_MONOMER.
- benzoate + glycine <=> N-benzoylglycine + H2O in the intracellular. N-Benzoylglycine amidohydrolase (EC 3.5.1.32), encoded by ACICU_00672.
- oxepin-CoA <=> 2-(1,2-epoxy-1,2-dihydrophenyl)acetyl-CoA in the intracellular. 2-(1,2-epoxy-1,2-dihydrophenyl)acetyl-CoA isomerase (EC 5.3.3.18), encoded by ACICU_01342 or MetaCyc_GI27_1379_MONOMER.
- H2O + oxepin-CoA <=> 3-oxo-5,6-dehydrosuberyl-CoA semialdehyde in the intracellular. 2-oxepin-2(3H)-ylideneacetyl-CoA hydrolyase (EC 3.7.1.16), encoded by ACICU_01335 or MetaCyc_GI27_1372_MONOMER.
- H2O + 3-oxo-5,6-dehydrosuberyl-CoA semialdehyde + NADP(+) <=> 2 H(+) + 3-oxo-5,6-dehydrosuberyl-CoA + NADPH in the intracellular. 3-oxo-5,6-dehydrosuberyl-CoA semialdehyde:NADP+ oxidoreductase (EC 1.17.1.7), encoded by ACICU_01335 or MetaCyc_GI27_1372_MONOMER.
- CoA + 3-oxo-5,6-dehydrosuberyl-CoA <=> acetyl-CoA(4-) + 2,3-didehydroadipoyl-CoA in the intracellular. R09839, encoded by ACICU_01342.
- CoA + 3-oxoadipyl-CoA(5-) <=> acetyl-CoA(4-) + succinyl-CoA(5-) in the intracellular. Succinyl-CoA:acetyl-CoA C-acyltransferase (EC 2.3.1.-, 2.3.1.16, 2.3.1.174), encoded by ACICU_00321.